EC_iCH360 (marco-corrao/iCH360): Glutamate metabolism
Organism: Escherichia coli str. K-12 substr. MG1655
5 reactions and 7 genes.
The model file names no subsystems; reactions are grouped by the subsystem or pathway that their identifiers have in BiGG, VMH, KEGG or MetaCyc, so a group may be only a fragment of its pathway.

- L-Glutamine [cytosol] + H2O [cytosol] + 0.00646089 enzyme pool pseudometabolite [extracellular space] -> L-Glutamate [cytosol] + Ammonium [cytosol]. Glutaminase (EC 6.3.5.2, 4.3.3.6, 6.3.5.5, 1.4.7.1, 6.3.5.4, 3.5.1.2, 6.3.4.2, 1.4.1.13, 3.5.1.38), encoded by asnB or glsA or glsB.
- L-Glutamate [cytosol] + H2O [cytosol] + NADP+ [cytosol] + 0.00906694 enzyme pool pseudometabolite [extracellular space] -> 2-Oxoglutarate [cytosol] + H+ [cytosol] + NADPH [cytosol] + Ammonium [cytosol]. Glutamate dehydrogenase (NADP) (EC 1.4.1.13, 1.4.1.3, 1.4.1.4), encoded by (gltD and gltB) or gdhA.
- 2-Oxoglutarate [cytosol] + L-Glutamine [cytosol] + H+ [cytosol] + NADPH [cytosol] + 0.021001 enzyme pool pseudometabolite [extracellular space] -> 2 L-Glutamate [cytosol] + NADP+ [cytosol]. Glutamate synthase (NADPH) (EC 1.4.1.13), encoded by gltD and gltB.
- ATP [cytosol] + L-Glutamate [cytosol] + Ammonium [cytosol] + 0.00236764 enzyme pool pseudometabolite [extracellular space] -> ADP [cytosol] + L-Glutamine [cytosol] + H+ [cytosol] + Phosphate [cytosol]. Glutamine synthetase (EC 6.3.1.2), encoded by glnA.
- 2-Oxoglutarate [cytosol] + H+ [cytosol] + NADPH [cytosol] + Ammonium [cytosol] + 0.000317045 enzyme pool pseudometabolite [extracellular space] -> L-Glutamate [cytosol] + H2O [cytosol] + NADP+ [cytosol]. Glutamate dehydrogenase (NADP) (EC 1.4.1.13, 1.4.1.3, 1.4.1.4), encoded by (gltD and gltB) or gdhA.

Genes: asnB, glsA, glsB, gltD, gltB, gdhA, glnA